Nucleotide metabolism - Pseudomonas mosselii
KEGG pathway pmol01232
Organism: Pseudomonas mosselii (Prokaryotes > Bacteria > other Gammaproteobacteria > Pseudomonas)
Projected from a reference pathway through KEGG orthologs, so not all of it need apply to this organism.
Only part of this genome's gene assignments is listed here.
Class: Pathway map

## Deoxyribonucleotide biosynthesis, ADP/GDP/CDP/UDP => dATP/dGTP/dCTP/dUTP (module M00053, complete in this genome)
1. ADP => dADP. dADP + Thioredoxin disulfide + H2O <=> Thioredoxin + ADP (R02017, EC 1.17.4.1). Catalysed by ribonucleoside-diphosphate reductase alpha chain: CLJ08_06430; ribonucleoside-diphosphate reductase beta chain: CLJ08_06435.
2. dADP <=> dATP. ATP + dADP <=> ADP + dATP (R01137, EC 2.7.4.6). Catalysed by nucleoside-diphosphate kinase: CLJ08_08265.
3. New starting compound: GDP => dGDP. dGDP + Thioredoxin disulfide + H2O <=> GDP + Thioredoxin (R02019, EC 1.17.4.1). Catalysed by ribonucleoside-diphosphate reductase alpha chain: CLJ08_06430; ribonucleoside-diphosphate reductase beta chain: CLJ08_06435.
4. dGDP <=> dGTP. ATP + dGDP <=> ADP + dGTP (R01857, EC 2.7.4.6). Catalysed by nucleoside-diphosphate kinase: CLJ08_08265.
5. New starting compound: CDP => dCDP. dCDP + Thioredoxin disulfide + H2O <=> Thioredoxin + CDP (R02024, EC 1.17.4.1). Catalysed by ribonucleoside-diphosphate reductase alpha chain: CLJ08_06430; ribonucleoside-diphosphate reductase beta chain: CLJ08_06435.
6. dCDP <=> dCTP. ATP + dCDP <=> ADP + dCTP (R02326, EC 2.7.4.6). Catalysed by nucleoside-diphosphate kinase: CLJ08_08265.
7. New starting compound: UDP <=> dUDP. dUDP + Thioredoxin disulfide + H2O <=> Thioredoxin + UDP (R02018, EC 1.17.4.1). Catalysed by ribonucleoside-diphosphate reductase alpha chain: CLJ08_06430; ribonucleoside-diphosphate reductase beta chain: CLJ08_06435.
8. dUDP <=> dUTP. ATP + dUDP <=> ADP + dUTP (R02331, EC 2.7.4.6). Catalysed by nucleoside-diphosphate kinase: CLJ08_08265.

## Pyrimidine deoxyribonucleotide biosynthesis, UDP => dTTP (module M00938, complete in this genome)
1. UDP <=> dUDP. Reaction R02018 (CLJ08_06430, CLJ08_06435), as in step 7 of module M00053.
2. dUDP <=> dUTP. Reaction R02331 (CLJ08_08265), as in step 8 of module M00053.
3. dUTP => dUMP. dUTP + H2O <=> dUMP + Diphosphate (R02100, EC 3.6.1.23). Catalysed by dUTP diphosphatase: CLJ08_13515.
4. dUMP => dTMP. dUMP + 5,10-Methylenetetrahydrofolate <=> Dihydrofolate + dTMP (R02101, EC 2.1.1.45). Catalysed by thymidylate synthase: CLJ08_11380.
5. dTMP => dTDP. ATP + dTMP <=> ADP + dTDP (R02094, EC 2.7.4.9). Catalysed by dTMP kinase: CLJ08_04855.
6. dTDP <=> dTTP. ATP + dTDP <=> ADP + dTTP (R02093, EC 2.7.4.6). Catalysed by nucleoside-diphosphate kinase: CLJ08_08265.

## Pyrimidine ribonucleotide biosynthesis, UMP => UDP/UTP,CDP/CTP (module M00052, partly present)
1. UMP <=> UDP. Reaction R00158.
2. UDP <=> UTP. ATP + UDP <=> ADP + UTP (R00156, EC 2.7.4.6). Catalysed by nucleoside-diphosphate kinase: CLJ08_08265.
3. UTP => CTP. ATP + UTP + Ammonia <=> ADP + Orthophosphate + CTP (R00571, EC 6.3.4.2). Catalysed by CTP synthase: pyrG (CLJ08_18790). Alternatively: ATP + UTP + L-Glutamine + H2O <=> ADP + Orthophosphate + CTP + L-Glutamate (R00573, EC 6.3.4.2). Catalysed by CTP synthase: pyrG.
4. CTP <=> CDP. ATP + CDP <=> ADP + CTP (R00570, EC 2.7.4.6). Catalysed by nucleoside-diphosphate kinase: CLJ08_08265.

## Adenine ribonucleotide degradation, AMP => Urate (module M00958, partly present)
1. AMP => IMP. Reaction R00181.
2. IMP => Inosine. IMP + H2O <=> Inosine + Orthophosphate (R01126, EC 3.1.3.5, 3.1.3.-). Catalysed by 5'/3'-nucleotidase: CLJ08_18840; GMP/IMP 5'-nucleotidase: CLJ08_14080.
3. From the substrate of step 1: AMP => Adenosine. AMP + H2O <=> Adenosine + Orthophosphate (R00183, EC 3.1.3.5). Catalysed by 5'/3'-nucleotidase: CLJ08_18840.
4. Adenosine => Inosine. Reaction R01560.
5. Inosine <=> Hypoxanthine. Inosine + Orthophosphate <=> Hypoxanthine + alpha-D-Ribose 1-phosphate (R01863, EC 2.4.2.1). Catalysed by purine/pyrimidine-nucleoside phosphorylase: CLJ08_21070.
6. Hypoxanthine => Xanthine. Hypoxanthine + NAD+ + H2O <=> Xanthine + NADH + H+ (R01768, EC 1.17.1.4). Catalysed by xanthine dehydrogenase small subunit: xdhA (CLJ08_20910); xanthine dehydrogenase large subunit: xdhB (CLJ08_20905); xanthine dehydrogenase YagT iron-sulfur-binding subunit: CLJ08_01570.
7. Xanthine => Urate. Xanthine + NAD+ + H2O <=> Urate + NADH + H+ (R02103, EC 1.17.1.4). Catalysed by xanthine dehydrogenase small subunit: xdhA; xanthine dehydrogenase large subunit: xdhB; xanthine dehydrogenase YagT iron-sulfur-binding subunit: CLJ08_01570.

## Guanine ribonucleotide biosynthesis, IMP => GDP,GTP (module M00050, partly present)
1. IMP => Xanthosine 5'-phosphate. Reaction R01130.
2. Xanthosine 5'-phosphate => GMP. ATP + Xanthosine 5'-phosphate + Ammonia <=> AMP + Diphosphate + GMP (R01230, EC 6.3.5.2). Catalysed by GMP synthase (glutamine-hydrolysing): CLJ08_18190. Alternatively: ATP + Xanthosine 5'-phosphate + L-Glutamine + H2O <=> AMP + Diphosphate + GMP + L-Glutamate (R01231, EC 6.3.5.2). Catalysed by GMP synthase (glutamine-hydrolysing): CLJ08_18190.
3. GMP <=> GDP. Reaction R00332.
4. GDP <=> GTP. ATP + GDP <=> ADP + GTP (R00330, EC 2.7.4.6). Catalysed by nucleoside-diphosphate kinase: CLJ08_08265.

## Guanine ribonucleotide degradation, GMP => Urate (module M00959, partly present)
1. GMP => Guanosine. GMP + H2O <=> Guanosine + Orthophosphate (R01227, EC 3.1.3.5, 3.1.3.-). Catalysed by 5'/3'-nucleotidase: CLJ08_18840; GMP/IMP 5'-nucleotidase: CLJ08_14080.
2. Guanosine <=> Guanine. Guanosine + Orthophosphate <=> Guanine + alpha-D-Ribose 1-phosphate (R02147, EC 2.4.2.1). Catalysed by purine/pyrimidine-nucleoside phosphorylase: CLJ08_21070.
3. Guanine => Xanthine. Reaction R01676.
4. Xanthine => Urate. Reaction R02103 (xdhA, xdhB, CLJ08_01570), as in step 7 of module M00958.

## Further reactions
  ADP <=> ATP. ATP + NDP <=> ADP + Nucleoside triphosphate (R00331, EC 2.7.4.6). Catalysed by nucleoside-diphosphate kinase: CLJ08_08265.
  AMP => Adenine. AMP + H2O <=> Adenine + D-Ribose 5-phosphate (R00182, EC 3.2.2.4). Catalysed by AMP nucleosidase: amn (CLJ08_16025).
  Adenine => Hypoxanthine. Adenine + H2O <=> Hypoxanthine + Ammonia (R01244, EC 3.5.4.2). Catalysed by adenine deaminase: CLJ08_16700.
  dGMP => Deoxyguanosine. dGMP + H2O <=> Deoxyguanosine + Orthophosphate (R01968, EC 3.1.3.5). Catalysed by 5'/3'-nucleotidase: CLJ08_18840.
  Cytosine => Uracil. Cytosine + H2O <=> Uracil + Ammonia (R00974, EC 3.5.4.1). Catalysed by cytosine/creatinine deaminase: CLJ08_04185.
  Uracil => UMP. UMP + Diphosphate <=> Uracil + 5-Phospho-alpha-D-ribose 1-diphosphate (R00966, EC 2.4.2.9). Catalysed by pyrimidine operon attenuation protein / uracil phosphoribosyltransferase: CLJ08_10555.
  UMP => Uridine. UMP + H2O <=> Uridine + Orthophosphate (R00963, EC 3.1.3.5). Catalysed by 5'/3'-nucleotidase: CLJ08_18840.
  Uridine <=> Uracil. Uridine + Orthophosphate <=> Uracil + alpha-D-Ribose 1-phosphate (R01876, EC 2.4.2.2). Catalysed by purine/pyrimidine-nucleoside phosphorylase: CLJ08_21070.
  CMP => Cytidine. CMP + H2O <=> Cytidine + Orthophosphate (R00511, EC 3.1.3.5). Catalysed by 5'/3'-nucleotidase: CLJ08_18840.
  Cytidine <=> Cytosine. Cytidine + Orthophosphate <=> Cytosine + alpha-D-Ribose 1-phosphate (R02296, EC 2.4.2.2). Catalysed by purine/pyrimidine-nucleoside phosphorylase: CLJ08_21070.
  dUMP => dUDP. ATP + dUMP <=> ADP + dUDP (R02098, EC 2.7.4.9). Catalysed by dTMP kinase: CLJ08_04855.
  dUMP => Deoxyuridine. dUMP + H2O <=> Deoxyuridine + Orthophosphate (R02102, EC 3.1.3.5). Catalysed by 5'/3'-nucleotidase: CLJ08_18840.
  dCMP => Deoxycytidine. dCMP + H2O <=> Deoxycytidine + Orthophosphate (R01664, EC 3.1.3.5). Catalysed by 5'/3'-nucleotidase: CLJ08_18840.
  dTMP => Thymidine. dTMP + H2O <=> Thymidine + Orthophosphate (R01569, EC 3.1.3.5). Catalysed by 5'/3'-nucleotidase: CLJ08_18840.
  Thymidine <=> Thymine. Thymidine + Orthophosphate <=> Thymine + 2-Deoxy-D-ribose 1-phosphate (R01570, EC 2.4.2.2). Catalysed by purine/pyrimidine-nucleoside phosphorylase: CLJ08_21070.
  Adenosine <=> Adenine. Adenosine + Orthophosphate <=> Adenine + alpha-D-Ribose 1-phosphate (R01561, EC 2.4.2.1). Catalysed by purine/pyrimidine-nucleoside phosphorylase: CLJ08_21070.
  Xanthosine 5'-phosphate => Xanthosine. Xanthosine 5'-phosphate + H2O <=> Xanthosine + Orthophosphate (R02719, EC 3.1.3.5). Catalysed by 5'/3'-nucleotidase: CLJ08_18840.
  Xanthosine <=> Xanthine. Xanthosine + Orthophosphate <=> Xanthine + alpha-D-Ribose 1-phosphate (R02297, EC 2.4.2.1). Catalysed by purine/pyrimidine-nucleoside phosphorylase: CLJ08_21070.
  XTP => Xanthosine 5'-phosphate. XTP + H2O <=> Xanthosine 5'-phosphate + Diphosphate (R02720, EC 3.6.1.66). Catalysed by XTP/dITP diphosphohydrolase: rdgB (CLJ08_14455).
  dIDP <=> dITP. ATP + dIDP <=> ADP + dITP (R03530, EC 2.7.4.6). Catalysed by nucleoside-diphosphate kinase: CLJ08_08265.
  dITP => 2'-Deoxyinosine 5'-phosphate. dITP + H2O <=> 2'-Deoxyinosine 5'-phosphate + Diphosphate (R03531, EC 3.6.1.66). Catalysed by XTP/dITP diphosphohydrolase: rdgB.
  2'-Deoxyinosine 5'-phosphate => Deoxyinosine. 2'-Deoxyinosine 5'-phosphate + H2O <=> Deoxyinosine + Orthophosphate (R12958, EC 3.1.3.5). Catalysed by 5'/3'-nucleotidase: CLJ08_18840.
  IDP <=> ITP. ATP + IDP <=> ADP + ITP (R00722, EC 2.7.4.6). Catalysed by nucleoside-diphosphate kinase: CLJ08_08265.
  dAMP => Deoxyadenosine. dAMP + H2O <=> Deoxyadenosine + Orthophosphate (R02088, EC 3.1.3.5). Catalysed by 5'/3'-nucleotidase: CLJ08_18840.

## Modules complete in this genome
  Adenine ribonucleotide biosynthesis, IMP => ADP,ATP (M00049)
  Deoxyribonucleotide biosynthesis, ADP/GDP/CDP/UDP => dATP/dGTP/dCTP/dUTP (M00053)
  Pyrimidine deoxyribonucleotide biosynthesis, UDP => dTTP (M00938)
